A KEGG organism pathway
Organism: Shewanella sp. H8 (Prokaryotes > Bacteria > other Gammaproteobacteria > Shewanella)
The steps and any description are KEGG's general ones. This genome's genes are matched to them by orthology.

Reactions
  3-Chloro-2-methyldienelactone => 3-Chloro-2-methylmaleylacetate. 3-Chloro-2-methyldienelactone + H2O <=> 3-Chloro-2-methylmaleylacetate (R09220, EC 3.1.1.45). Catalysed by carboxymethylenebutenolidase: ABIS04_02485, ABIS04_09220.
  2-Chloro-5-methyl-cis-dienelactone => 2-Chloro-5-methylmaleylacetate. 2-Chloro-5-methyl-cis-dienelactone + H2O <=> 2-Chloro-5-methylmaleylacetate (R09222, EC 3.1.1.45). Catalysed by carboxymethylenebutenolidase: ABIS04_02485, ABIS04_09220.

This pathway is Toluene degradation - Shewanella sp. H8.
KEGG pathway sheh00623
Class: Metabolism > Xenobiotics biodegradation and metabolism
